De Novo Triacylglycerol Biosynthesis TG(22:0/a-17:0/a-21:0) (SMP0102635, PW103675)

Organism: Mus musculus
Category: Metabolic

Summary
A triglyceride (TG, triacylglycerol, TAG, or triacylglyceride) is an ester derived from glycerol and three fatty acids. Triglycerides are the main constituents of body fat in humans and other animals, as well as vegetable fat. They are also present in the blood to enable the bidirectional transference of adipose fat and blood glucose from the liver, and are a major component of human skin oils (Wikipedia). De novo biosynthesis of triglycerides is also known as the phosphatidic acid pathway, and it is mainly associated with the liver and adipose tissue. All membrane-localized enzymes are coloured dark green in the image. First, dihydroxyacetone phosphate (or glycerone phosphate) from glycolysis is used by the cytosolic enzyme glycerol-3-phosphate dehydrogenase [NAD(+)] to synthesize sn-glycerol 3-phosphate. Second, the mitochondrial outer membrane enzyme glycerol-3-phosphate acyltransferase esterifies an acyl-group to the sn-1 position of sn-glycerol 3-phosphate to form 1-acyl-sn-glycerol 3-phosphate (lysophosphatidic acid or LPA). The next three steps are localized to the endoplasmic reticulum membrane. The enzyme 1-acyl-sn-glycerol-3-phosphate acyltransferase converts LPA into phosphatidic acid (1,2-diacyl-sn-glycerol 3-phosphate) by esterifying an acyl-group to the sn-2 position of the glycerol backbone. Next, magnesium-dependent phosphatidate phosphatase catalyzes the conversion of phosphatidic acid into diacylglycerol. Last, the enzyme diacylglycerol O-acyltransferase synthesizes triacylglycerol from diacylglycerol and a fatty acyl-CoA.

Proteins
Diacylglycerol O-acyltransferase 1 (Dgat1, Q9Z2A7); Glycerol-3-phosphate acyltransferase 1, mitochondrial (Gpam, Q61586); Phosphatidate phosphatase LPIN1 (Lpin1, Q91ZP3); 1-acyl-sn-glycerol-3-phosphate acyltransferase beta (Agpat2, Q8K3K7); Glycerol-3-phosphate dehydrogenase [NAD(+)], cytoplasmic (Gpd1, P13707)

Metabolites
Anteisoheneicosanoyl-CoA; Anteisoheptadecanoyl-CoA; Coenzyme A; DG(22:0/a-17:0/0:0); Dihydroxyacetone phosphate; Docosanoyl-CoA; Glycerol 3-phosphate; Hydrogen Ion; LPA(22:0/0:0); NAD; NADH; PA(22:0/a-17:0); Phosphate; TG(22:0/a-17:0/a-21:0); Water

Reactions and transport
1. NADH + Dihydroxyacetone phosphate + Hydrogen Ion => NAD + Glycerol 3-phosphate; catalyst: Glycerol-3-phosphate dehydrogenase [NAD(+)], cytoplasmic (Gpd1)
2. Docosanoyl-CoA + Glycerol 3-phosphate => Coenzyme A + LPA(22:0/0:0); catalyst: Glycerol-3-phosphate acyltransferase 1, mitochondrial (Gpam)
3. Transport: LPA(22:0/0:0) [Mitochondrial Outer Membrane] => LPA(22:0/0:0) [Endoplasmic Reticulum Membrane]
4. Anteisoheptadecanoyl-CoA + LPA(22:0/0:0) => Coenzyme A + PA(22:0/a-17:0); catalyst: 1-acyl-sn-glycerol-3-phosphate acyltransferase beta (Agpat2)
5. Water + PA(22:0/a-17:0) => DG(22:0/a-17:0/0:0) + Phosphate; catalyst: Phosphatidate phosphatase LPIN1 (Lpin1)
6. Anteisoheneicosanoyl-CoA + DG(22:0/a-17:0/0:0) => Coenzyme A + TG(22:0/a-17:0/a-21:0); catalyst: Diacylglycerol O-acyltransferase 1 (Dgat1)

Linked pathways
Glycolysis via Dihydroxyacetone phosphate